Mergem of Mus musculus translated to metanetx (mergem v1.1.0) (natJimenez/eukaryo_methods): Taurine and hypotaurine metabolism
Organism: an organism or community that the file does not name
4 reactions and 5 genes.
The model file names no subsystems; reactions are grouped by the subsystem or pathway that their identifiers have in BiGG, VMH, KEGG or MetaCyc, so a group may be only a fragment of its pathway.

reaction | equation | compartment | EC | gene rule | PMID
MNXR96993: Cysteine oxidase | L-Cysteine + Oxygen → 3-Sulfino-L-Alanine + 2 H+ | cytoplasm | 1.13.11.20 | 100760315 | -
MNXR94978: 3-Sulfino-L-alanine carboxy-lyase | 3-Sulfino-L-Alanine + 2 H+ → CO2 + Hypotaurine | cytoplasm | 4.1.1.29 | (100751520) or (100765882) or (100757642) | -
MNXR101032: 3-Sulfoalanine carboxy-lyase | L-Cysteic Acid + H+ → CO2 + Taurine | cytoplasm | 4.1.1.15, 4.1.1.29 | (100751520) or (100765882) or (100757642) | -
MNXR104735: Taurine transport (sodium symport) (cytosol to peroxisome) | Sodium [cytoplasm] + Taurine [cytoplasm] ⇌ Sodium [peroxisome] + Taurine [peroxisome] | several | - | 100765478 | -

Genes: 100751520, 100765882, 100757642, 100760315, 100765478